# Cardiolipin Biosynthesis CL(20:4(5Z,8Z,11Z,14Z)/18:2(9Z,12Z)/22:6(4Z,7Z,10Z,13Z,16Z,19Z)/18:2(9Z,12Z)) (SMP0072111, PW073127)

Organism: Mus musculus
Category: Metabolic

## Summary
Cardiolipin (CL) is an important component of the inner mitochondrial membrane where it constitutes about 20% of the total lipid composition. It is essential for the optimal function of numerous enzymes that are involved in mitochondrial energy metabolism (Wikipedia). Cardiolipin biosynthesis occurs mainly in the mitochondria, but there also exists an alternative synthesis route for CDP-diacylglycerol that takes place in the endoplasmic reticulum. This second route may supplement this pathway. All membrane-localized enzymes are coloured dark green in the image. First, dihydroxyacetone phosphate (or glycerone phosphate) from glycolysis is used by the cytosolic enzyme glycerol-3-phosphate dehydrogenase [NAD(+)] to synthesize sn-glycerol 3-phosphate. Second, the mitochondrial outer membrane enzyme glycerol-3-phosphate acyltransferase esterifies an acyl-group to the sn-1 position of sn-glycerol 3-phosphate to form 1-acyl-sn-glycerol 3-phosphate (lysophosphatidic acid or LPA). Third, the enzyme 1-acyl-sn-glycerol-3-phosphate acyltransferase converts LPA into phosphatidic acid (PA or 1,2-diacyl-sn-glycerol 3-phosphate) by esterifying an acyl-group to the sn-2 position of the glycerol backbone. PA is then transferred to the inner mitochondrial membrane to continue cardiolipin synthesis. Fourth, magnesium-dependent phosphatidate cytidylyltransferase catalyzes the conversion of PA into CDP-diacylglycerol. Fifth, CDP-diacylglycerol--glycerol-3-phosphate 3-phosphatidyltransferase synthesizes phosphatidylglycerophosphate (PGP). Sixth, phosphatidylglycerophosphatase and protein-tyrosine phosphatase dephosphorylates PGP to form phosphatidylglycerol (PG). Last, cardiolipin synthase catalyzes the synthesis of cardiolipin by transferring a phosphatidyl group from a second CDP-diacylglycerol to PG. It requires a divalent metal cation cofactor.

## Proteins
Glycerol-3-phosphate acyltransferase 1, mitochondrial (Gpam, Q61586); Phosphatidylglycerophosphatase and protein-tyrosine phosphatase 1 (Ptpmt1, Q66GT5); CDP-diacylglycerol--glycerol-3-phosphate 3-phosphatidyltransferase, mitochondrial (Pgs1, Q8BHF7); Phosphatidate cytidylyltransferase 2 (Cds2, Q99L43); 1-acyl-sn-glycerol-3-phosphate acyltransferase epsilon (Agpat5, Q9D1E8); Cardiolipin synthase (CMP-forming) (Crls1, Q80ZM8); Glycerol-3-phosphate dehydrogenase [NAD(+)], cytoplasmic (Gpd1, P13707)

## Metabolites
Arachidonyl-CoA; CDP-DG(20:4(5Z,8Z,11Z,14Z)/18:2(9Z,12Z)); CDP-DG(22:6(4Z,7Z,10Z,13Z,16Z,19Z)/18:2(9Z,12Z)); CL(20:4(5Z,8Z,11Z,14Z)/18:2(9Z,12Z)/22:6(4Z,7Z,10Z,13Z,16Z,19Z)/18:2(9Z,12Z)); Coenzyme A; Cytidine monophosphate; Cytidine triphosphate; Dihydroxyacetone phosphate; Glycerol 3-phosphate; Hydrogen Ion; LPA(20:4(5Z,8Z,11Z,14Z)/0:0); Linoleoyl-CoA; NAD; NADH; PA(20:4(5Z,8Z,11Z,14Z)/18:2(9Z,12Z)); PG(20:4(5Z,8Z,11Z,14Z)/18:2(9Z,12Z)); PGP(20:4(5Z,8Z,11Z,14Z)/18:2(9Z,12Z)); Phosphate; Pyrophosphate; Water

## Reactions and transport
1. NADH + Dihydroxyacetone phosphate + Hydrogen Ion => NAD + Glycerol 3-phosphate; catalysed by Glycerol-3-phosphate dehydrogenase [NAD(+)], cytoplasmic (Gpd1)
2. Arachidonyl-CoA + Glycerol 3-phosphate => Coenzyme A + LPA(20:4(5Z,8Z,11Z,14Z)/0:0); catalysed by Glycerol-3-phosphate acyltransferase 1, mitochondrial (Gpam)
3. Linoleoyl-CoA + LPA(20:4(5Z,8Z,11Z,14Z)/0:0) => PA(20:4(5Z,8Z,11Z,14Z)/18:2(9Z,12Z)) + Coenzyme A; catalysed by 1-acyl-sn-glycerol-3-phosphate acyltransferase epsilon (Agpat5)
4. Transport: PA(20:4(5Z,8Z,11Z,14Z)/18:2(9Z,12Z)) [Mitochondrial Outer Membrane] => PA(20:4(5Z,8Z,11Z,14Z)/18:2(9Z,12Z)) [Mitochondrial Inner Membrane]
5. PA(20:4(5Z,8Z,11Z,14Z)/18:2(9Z,12Z)) + Cytidine triphosphate => CDP-DG(20:4(5Z,8Z,11Z,14Z)/18:2(9Z,12Z)) + Pyrophosphate; catalysed by Phosphatidate cytidylyltransferase 2 (Cds2); EC 2.7.7.41
6. CDP-DG(20:4(5Z,8Z,11Z,14Z)/18:2(9Z,12Z)) + Glycerol 3-phosphate => Cytidine monophosphate + PGP(20:4(5Z,8Z,11Z,14Z)/18:2(9Z,12Z)); catalysed by CDP-diacylglycerol--glycerol-3-phosphate 3-phosphatidyltransferase, mitochondrial (Pgs1); EC 2.7.8.5
7. Water + PGP(20:4(5Z,8Z,11Z,14Z)/18:2(9Z,12Z)) => PG(20:4(5Z,8Z,11Z,14Z)/18:2(9Z,12Z)) + Phosphate; catalysed by Phosphatidylglycerophosphatase and protein-tyrosine phosphatase 1 (Ptpmt1)
8. CDP-DG(22:6(4Z,7Z,10Z,13Z,16Z,19Z)/18:2(9Z,12Z)) + PG(20:4(5Z,8Z,11Z,14Z)/18:2(9Z,12Z)) => Cytidine monophosphate + CL(20:4(5Z,8Z,11Z,14Z)/18:2(9Z,12Z)/22:6(4Z,7Z,10Z,13Z,16Z,19Z)/18:2(9Z,12Z)); catalysed by Cardiolipin synthase (CMP-forming) (Crls1)

## Linked pathways
Glycolysis via Dihydroxyacetone phosphate